Pathway: Quorum sensing - Streptomyces sp. Sge12
KEGG pathway stsg02024
Organism: Streptomyces sp. Sge12 (Prokaryotes > Bacteria > Actinomycetota > Streptomyces)
Projected from a reference pathway through KEGG orthologs, so not all of it need apply to this organism.
Only part of this genome's gene assignments is listed here.
Class: Cellular Processes > Cellular community - prokaryotes

Quorum sensing (QS) is a regulatory system that allows bacteria to share information about cell density and adjust gene expression accordingly. All QS bacteria produce and release chemical signal molecules called autoinducers (AIs) that increase in concentration as a function of cell density. The most commonly studied AIs belong to one of the following three categories: acylated homoserine lactones, also referred to as AI-1, used by Gram-negative bacteria; peptide signals, used by Gram-positive bacteria; and AI-2, used by both Gram-negative and Gram-positive bacteria. QS can be divided into at least 4 steps: production of AIs by the bacterial cell; release of AIs, either actively or passively, into the surrounding environment; recognition of AIs by specific receptors; and leading to changes in gene regulation once they exceed a threshold concentration. The processes controlled by QS include virulence, competence, conjugation, antibiotic production, motility, sporulation, and biofilm formation.

Genes:
B6R96_24845: phospholipase C, phosphocholine-specific [K01114; EC 3.1.4.3]
B6R96_25890: anthranilate synthase component I [K01657; EC 4.1.3.27]
B6R96_12980: peptide ABC transporter permease [K15582]
B6R96_12975: ABC transporter ATP-binding protein [K15583]
B6R96_13010: methionine ABC transporter ATP-binding protein [K15583]
